SRR9221912.asm1 (Gibbons-Lab/2021_microbiome_course_data): Fructose and mannose metabolism
Organism: an organism or community that the file does not name
7 reactions and 5 genes.
The model file names no subsystems; reactions are grouped by the subsystem or pathway that their identifiers have in BiGG, VMH, KEGG or MetaCyc, so a group may be only a fragment of its pathway.

- ATP + D-Galactose => ADP + D-Galactose 6-phosphate + H+ in the cytosol. A6PAG, no gene assigned.
- CTP + D-Fructose 6-phosphate => CDP + D-Fructose 1,6-bisphosphate + H+ in the cytosol. CD6P, encoded by k141_25_139.
- D-Fructose 1-phosphate <=> Dihydroxyacetone phosphate + D-Glyceraldehyde in the cytosol. D Fructose 1 phosphate D glyceraldehyde 3 phosphate lyase (EC 4.1.2.13), encoded by k141_40_8. Rhea 30851, 30852; KEGG R02568; MetaNetX MNXR99460.
- D-Fructose 6-phosphate + ITP => D-Fructose 1,6-bisphosphate + H+ + IDP in the cytosol. ID6P, encoded by k141_25_139.
- GTP + H+ + D-Mannose 1-phosphate => GDP-D-mannose + Diphosphate in the cytosol. Mannose 1 phosphate guanylyltransferase (EC 2.7.7.13), encoded by k141_19_4 or k141_47_568. Rhea 15229, 15230; KEGG R00885; MetaNetX MNXR101375.
- NAD+ + D-Sorbitol => D-Fructose + H+ + NADH in the cytosol. D sorbitol dehydrogenase  D fructose producing (EC 1.1.1.14, 1.1.1.15), encoded by k141_49_111. Rhea 33031, 33032; KEGG R00875; MetaNetX MNXR104283.
- D-Fructose 6-phosphate + UTP => D-Fructose 1,6-bisphosphate + H+ + UDP in the cytosol. UTP:D-fructose-6-phosphate 1-phosphotransferase EC:2.7.1.11, encoded by k141_25_139. MetaNetX MNXR105312.

Genes: k141_25_139, k141_40_8, k141_19_4, k141_47_568, k141_49_111